Metabolic pathways - Pseudomonas ogarae F113 (part 3 of 11)
KEGG pathway pfe01100
Organism: Pseudomonas ogarae F113 (Prokaryotes > Bacteria > other Gammaproteobacteria > Pseudomonas)
The steps and any description are KEGG's general ones. This genome's genes are matched to them by orthology.

[Riboflavin biosynthesis, plants and bacteria, GTP => riboflavin/FMN/FAD (module M00125, complete in this genome)]
6. 5-Amino-6-(1-D-ribitylamino)uracil + L-3,4-Dihydroxybutan-2-one 4-phosphate <=> 6,7-Dimethyl-8-(D-ribityl)lumazine. 5-Amino-6-(1-D-ribitylamino)uracil + L-3,4-Dihydroxybutan-2-one 4-phosphate <=> 6,7-Dimethyl-8-(D-ribityl)lumazine + 2 H2O + Orthophosphate (R04457, EC 2.5.1.78). Catalysed by 6,7-dimethyl-8-ribityllumazine synthase: PSF113_4482, ribH (PSF113_5237).
7. 6,7-Dimethyl-8-(D-ribityl)lumazine <=> Riboflavin. 2 6,7-Dimethyl-8-(D-ribityl)lumazine <=> Riboflavin + 5-Amino-6-(1-D-ribitylamino)uracil (R00066, EC 2.5.1.9). Catalysed by riboflavin synthase: ribC (PSF113_5239).
8. Riboflavin <=> FMN. ATP + Riboflavin <=> ADP + FMN (R00549, EC 2.7.1.26). Catalysed by riboflavin kinase / FMN adenylyltransferase: PSF113_5042.
9. FMN <=> FAD. ATP + FMN <=> Diphosphate + FAD (R00161, EC 2.7.7.2). Catalysed by riboflavin kinase / FMN adenylyltransferase: PSF113_5042.

[Leucine degradation, leucine => acetoacetate + acetyl-CoA (module M00036, complete in this genome)]
1. L-Leucine <=> 4-Methyl-2-oxopentanoate. L-Leucine + 2-Oxoglutarate <=> 4-Methyl-2-oxopentanoate + L-Glutamate (R01090, EC 2.6.1.42). Catalysed by branched-chain amino acid aminotransferase: PSF113_2342.
2. 4-Methyl-2-oxopentanoate + Enzyme N6-(lipoyl)lysine => [Dihydrolipoyllysine-residue (2-methylpropanoyl)transferase] S-(3-methylbutanoyl)dihydrolipoyllysine. 4-Methyl-2-oxopentanoate + Thiamin diphosphate <=> 3-Methyl-1-hydroxybutyl-ThPP + CO2 (R07601, EC 1.2.4.4). Catalysed by 2-oxoisovalerate dehydrogenase E1 component subunit alpha: PSF113_2346; 2-oxoisovalerate dehydrogenase E1 component subunit beta: bkdA2 (PSF113_2345). Then: 3-Methyl-1-hydroxybutyl-ThPP + Enzyme N6-(lipoyl)lysine <=> [Dihydrolipoyllysine-residue (2-methylpropanoyl)transferase] S-(3-methylbutanoyl)dihydrolipoyllysine + Thiamin diphosphate (R07602, EC 1.2.4.4). Catalysed by 2-oxoisovalerate dehydrogenase E1 component subunit alpha: PSF113_2346; 2-oxoisovalerate dehydrogenase E1 component subunit beta: bkdA2.
3. [Dihydrolipoyllysine-residue (2-methylpropanoyl)transferase] S-(3-methylbutanoyl)dihydrolipoyllysine <=> 3-Methylbutanoyl-CoA + Enzyme N6-(dihydrolipoyl)lysine. 3-Methylbutanoyl-CoA + Enzyme N6-(dihydrolipoyl)lysine <=> CoA + [Dihydrolipoyllysine-residue (2-methylpropanoyl)transferase] S-(3-methylbutanoyl)dihydrolipoyllysine (R04097, EC 2.3.1.168). Catalysed by 2-oxoisovalerate dehydrogenase E2 component (dihydrolipoyl transacylase): PSF113_2344.
4. Enzyme N6-(dihydrolipoyl)lysine <=> Enzyme N6-(lipoyl)lysine. Reaction R07618 (PSF113_2343, PSF113_4238, lpd3), as in step 6 of module M00009.
5. From the product of step 3: 3-Methylbutanoyl-CoA <=> 3-Methylcrotonyl-CoA. 3-Methylbutanoyl-CoA + FAD <=> 3-Methylcrotonyl-CoA + FADH2 (R04095, EC 1.3.8.4, 1.3.8.7). Catalysed by acyl-CoA dehydrogenase: pdtO, PSF113_3410, PSF113_3878; isovaleryl-CoA dehydrogenase: liuA (PSF113_3883).
6. 3-Methylcrotonyl-CoA <=> 3-Methylglutaconyl-CoA. ATP + 3-Methylcrotonyl-CoA + HCO3- <=> ADP + Orthophosphate + 3-Methylglutaconyl-CoA (R04138, EC 6.4.1.4). Catalysed by 3-methylcrotonyl-CoA carboxylase alpha subunit: PSF113_3886; 3-methylcrotonyl-CoA carboxylase beta subunit: liuB (PSF113_3884).
7. 3-Methylglutaconyl-CoA <=> (S)-3-Hydroxy-3-methylglutaryl-CoA. (S)-3-Hydroxy-3-methylglutaryl-CoA <=> 3-Methylglutaconyl-CoA + H2O (R02085, EC 4.2.1.18). Catalysed by methylglutaconyl-CoA hydratase: PSF113_3885.
8. (S)-3-Hydroxy-3-methylglutaryl-CoA <=> Acetoacetate. (S)-3-Hydroxy-3-methylglutaryl-CoA <=> Acetyl-CoA + Acetoacetate (R01360, EC 4.1.3.4). Catalysed by hydroxymethylglutaryl-CoA lyase: PSF113_3881.

[Ubiquinone biosynthesis, prokaryotes, chorismate (+ polyprenyl-PP) => ubiquinol (module M00117, complete in this genome)]
1. Chorismate <=> 4-Hydroxybenzoate. 4-Hydroxybenzoate + Pyruvate <=> Chorismate (R01302, EC 4.1.3.40). Catalysed by chorismate lyase: PSF113_0125.
2. 4-Hydroxybenzoate + all-trans-Polyprenyl diphosphate <=> 4-Hydroxy-3-polyprenylbenzoate. all-trans-Polyprenyl diphosphate + 4-Hydroxybenzoate <=> 4-Hydroxy-3-polyprenylbenzoate + Diphosphate (R05000, EC 2.5.1.39). Catalysed by 4-hydroxybenzoate polyprenyltransferase: ubiA (PSF113_0124).
3. 4-Hydroxy-3-polyprenylbenzoate <=> 2-Polyprenylphenol. 2-Polyprenylphenol + CO2 <=> 4-Hydroxy-3-polyprenylbenzoate (R04985, EC 4.1.1.98). Catalysed by 4-hydroxy-3-polyprenylbenzoate decarboxylase: ubiD (PSF113_5676); flavin prenyltransferase: ubiX (PSF113_5172).
4. 2-Polyprenylphenol <=> 2-Polyprenyl-6-hydroxyphenol. 2-Polyprenylphenol + NADPH + H+ + Oxygen <=> 2-Polyprenyl-6-hydroxyphenol + NADP+ + H2O (R08768, EC 1.14.13.240). Catalysed by 2-polyprenylphenol 6-hydroxylase: ubiF (PSF113_5658).
5. 2-Polyprenyl-6-hydroxyphenol <=> 2-Polyprenyl-6-methoxyphenol. 2-Polyprenyl-6-hydroxyphenol + S-Adenosyl-L-methionine <=> 2-Polyprenyl-6-methoxyphenol + S-Adenosyl-L-homocysteine (R08769, EC 2.1.1.222). Catalysed by 2-polyprenyl-6-hydroxyphenyl methylase / 3-demethylubiquinone-9 3-methyltransferase: ubiG (PSF113_1633).
6. 2-Polyprenyl-6-methoxyphenol <=> 2-Methoxy-6-all-trans-polyprenyl-1,4-benzoquinol. 2-Polyprenyl-6-methoxyphenol + Oxygen <=> 2-Methoxy-6-all-trans-polyprenyl-1,4-benzoquinol + H2O (R12658, EC 1.14.13.-). Catalysed by 2-octaprenyl-6-methoxyphenol hydroxylase: ubiH (PSF113_5659).
7. 2-Methoxy-6-all-trans-polyprenyl-1,4-benzoquinol <=> 5-Methoxy-2-methyl-3-(all-trans-polyprenyl)benzene-1,4-diol. S-Adenosyl-L-methionine + 2-Methoxy-6-all-trans-polyprenyl-1,4-benzoquinol <=> S-Adenosyl-L-homocysteine + 5-Methoxy-2-methyl-3-(all-trans-polyprenyl)benzene-1,4-diol (R09737, EC 2.1.1.201). Catalysed by demethylmenaquinone methyltransferase / 2-methoxy-6-polyprenyl-1,4-benzoquinol methylase: ubiE2 (PSF113_0406).
8. 5-Methoxy-2-methyl-3-(all-trans-polyprenyl)benzene-1,4-diol <=> 3-Demethylubiquinol. 5-Methoxy-2-methyl-3-(all-trans-polyprenyl)benzene-1,4-diol + Reduced acceptor + Oxygen <=> 3-Demethylubiquinol + Acceptor + H2O (R12067, EC 1.14.99.60). Catalysed by 3-demethoxyubiquinol 3-hydroxylase: PSF113_5332.
9. 3-Demethylubiquinol <=> Ubiquinol. S-Adenosyl-L-methionine + 3-Demethylubiquinol <=> S-Adenosyl-L-homocysteine + Ubiquinol (R12657, EC 2.1.1.64). Catalysed by 2-polyprenyl-6-hydroxyphenyl methylase / 3-demethylubiquinone-9 3-methyltransferase: ubiG.

[Lysine degradation, bacteria, L-lysine => glutarate => succinate/acetyl-CoA (module M00957, complete in this genome)]
1. L-Lysine <=> 5-Aminopentanamide. L-Lysine + Oxygen <=> 5-Aminopentanamide + CO2 + H2O (R00449, EC 1.13.12.2). Catalysed by lysine 2-monooxygenase: PSF113_5381.
2. 5-Aminopentanamide <=> 5-Aminopentanoate. 5-Aminopentanamide + H2O <=> 5-Aminopentanoate + Ammonia (R02273, EC 3.5.1.30). Catalysed by 5-aminopentanamidase: PSF113_5382.
3. 5-Aminopentanoate <=> 5-Oxopentanoate. 5-Aminopentanoate + 2-Oxoglutarate <=> 5-Oxopentanoate + L-Glutamate (R02274, EC 2.6.1.48). Catalysed by 4-aminobutyrate aminotransferase / (S)-3-amino-2-methylpropionate transaminase / 5-aminovalerate transaminase: PSF113_2251; 5-aminovalerate/4-aminobutyrate aminotransferase: gabT (PSF113_0177).
4. 5-Oxopentanoate <=> Glutarate. 5-Oxopentanoate + NAD+ + H2O <=> Glutarate + NADH + H+ (R02401, EC 1.2.1.20). Catalysed by succinate-semialdehyde dehydrogenase / glutarate-semialdehyde dehydrogenase: gabD (PSF113_0176), PSF113_2246.
5. Glutarate + 2-Oxoglutarate <=> (S)-2-Hydroxyglutarate + Succinate. Reaction R12216. No gene is listed for this step.
6. (S)-2-Hydroxyglutarate <=> 2-Oxoglutarate. Reaction R12217. No gene is listed for this step.
7. From the product of step 4: Glutarate <=> Glutaryl-CoA. Glutarate + Succinyl-CoA <=> Glutaryl-CoA + Succinate (R13035, EC 2.8.3.-). Catalysed by glutaryl-CoA transferase: PSF113_0152.
8. Glutaryl-CoA <=> Crotonoyl-CoA. Glutaryl-CoA + Electron-transferring flavoprotein <=> Crotonoyl-CoA + Reduced electron-transferring flavoprotein + CO2 (R02488, EC 1.3.8.6). Catalysed by glutaryl-CoA dehydrogenase: gcdH (PSF113_0151).
9. Crotonoyl-CoA <=> (S)-3-Hydroxybutanoyl-CoA. Reaction R03026 (PSF113_2853, PSF113_3373, PSF113_4100, faoA), as in step 26 of module M00087.
10. (S)-3-Hydroxybutanoyl-CoA <=> Acetoacetyl-CoA. Reaction R01975 (PSF113_4100, faoA, PSF113_0293), as in step 27 of module M00087.
11. Acetoacetyl-CoA <=> Acetyl-CoA. Reaction R00238 (PSF113_0676, phlC, PSF113_2851, atoB, PSF113_3350, PSF113_3468, PSF113_4101, PSF113_1619, ditO, foaB), as in step 28 of module M00087.

[Methylcitrate cycle (module M00982, complete in this genome)]
1. Oxaloacetate + Propanoyl-CoA <=> 2-Methylcitrate. 2-Methylcitrate + CoA <=> Propanoyl-CoA + Oxaloacetate + H2O (R00931, EC 2.3.3.5). Catalysed by 2-methylcitrate synthase: prpC.
2. 2-Methylcitrate <=> 2-Methyl-trans-aconitate. 2-Methylcitrate <=> 2-Methyl-trans-aconitate + H2O (R11263, EC 4.2.1.117). Catalysed by 2-methylcitrate dehydratase (2-methyl-trans-aconitate forming): PSF113_4054.
3. 2-Methyl-trans-aconitate <=> (Z)-But-2-ene-1,2,3-tricarboxylate (R11264, EC 5.3.3.-). Catalysed by 2-methylaconitate isomerase: prpF (PSF113_4053).
* Alternative to steps 2-3: 2-Methylcitrate <=> (Z)-But-2-ene-1,2,3-tricarboxylate. 2-Methylcitrate <=> (Z)-But-2-ene-1,2,3-tricarboxylate + H2O (R04424, EC 4.2.1.79). Catalysed by 2-methylcitrate dehydratase: PSF113_3582.
4. (Z)-But-2-ene-1,2,3-tricarboxylate <=> (2S,3R)-3-Hydroxybutane-1,2,3-tricarboxylate. (2S,3R)-3-Hydroxybutane-1,2,3-tricarboxylate <=> (Z)-But-2-ene-1,2,3-tricarboxylate + H2O (R04425, EC 4.2.1.99). Catalysed by aconitate hydratase 2 / 2-methylisocitrate dehydratase: acnB; aconitate hydratase A / 2-methylisocitrate dehydratase: PSF113_3999.
5. (2S,3R)-3-Hydroxybutane-1,2,3-tricarboxylate <=> Succinate. (2S,3R)-3-Hydroxybutane-1,2,3-tricarboxylate <=> Pyruvate + Succinate (R00409, EC 4.1.3.30). Catalysed by isocitrate/methylisocitrate lyase: PSF113_2160; methylisocitrate lyase: prpB (PSF113_4056).
6. Succinate <=> Fumarate. Reaction R02164 (sdhA, sdhB, PSF113_4244, PSF113_4243), as in step 8 of module M00009.
7. Fumarate <=> (S)-Malate. Reaction R01082 (PSF113_4658, PSF113_0934, fumC2), as in step 9 of module M00009.
8. (S)-Malate <=> Oxaloacetate. Reaction R00361 (mqo, PSF113_4906), as in step 10 of module M00009.

[Deoxyribonucleotide biosynthesis, ADP/GDP/CDP/UDP => dATP/dGTP/dCTP/dUTP (module M00053, complete in this genome)]
1. ADP <=> dADP. dADP + Thioredoxin disulfide + H2O <=> Thioredoxin + ADP (R02017, EC 1.17.4.1). Catalysed by ribonucleoside-diphosphate reductase alpha chain: nrdA (PSF113_4450); ribonucleoside-diphosphate reductase beta chain: nrdB (PSF113_4498).
2. dADP <=> dATP. ATP + dADP <=> ADP + dATP (R01137, EC 2.7.4.6). Catalysed by nucleoside-diphosphate kinase: PSF113_1019.
3. New starting compound: GDP <=> dGDP. dGDP + Thioredoxin disulfide + H2O <=> GDP + Thioredoxin (R02019, EC 1.17.4.1). Catalysed by ribonucleoside-diphosphate reductase alpha chain: nrdA; ribonucleoside-diphosphate reductase beta chain: nrdB.
4. dGDP <=> dGTP. ATP + dGDP <=> ADP + dGTP (R01857, EC 2.7.4.6). Catalysed by nucleoside-diphosphate kinase: PSF113_1019.
5. New starting compound: CDP <=> dCDP. dCDP + Thioredoxin disulfide + H2O <=> Thioredoxin + CDP (R02024, EC 1.17.4.1). Catalysed by ribonucleoside-diphosphate reductase alpha chain: nrdA; ribonucleoside-diphosphate reductase beta chain: nrdB.
6. dCDP <=> dCTP. ATP + dCDP <=> ADP + dCTP (R02326, EC 2.7.4.6). Catalysed by nucleoside-diphosphate kinase: PSF113_1019.
7. New starting compound: UDP <=> dUDP. dUDP + Thioredoxin disulfide + H2O <=> Thioredoxin + UDP (R02018, EC 1.17.4.1). Catalysed by ribonucleoside-diphosphate reductase alpha chain: nrdA; ribonucleoside-diphosphate reductase beta chain: nrdB.
8. dUDP <=> dUTP. ATP + dUDP <=> ADP + dUTP (R02331, EC 2.7.4.6). Catalysed by nucleoside-diphosphate kinase: PSF113_1019.

[Gluconeogenesis, oxaloacetate => fructose-6P (module M00003, complete in this genome)]
1. Oxaloacetate <=> Phosphoenolpyruvate. ATP + Oxaloacetate <=> ADP + Phosphoenolpyruvate + CO2 (R00341, EC 4.1.1.49). Catalysed by phosphoenolpyruvate carboxykinase (ATP): pckA (PSF113_0288).
2. Phosphoenolpyruvate <=> 2-Phospho-D-glycerate. 2-Phospho-D-glycerate <=> Phosphoenolpyruvate + H2O (R00658, EC 4.2.1.11). Catalysed by enolase 1/2/3: eno (PSF113_1153).
3. 2-Phospho-D-glycerate <=> 3-Phospho-D-glycerate (R01518, EC 5.4.2.12). Catalysed by 2,3-bisphosphoglycerate-independent phosphoglycerate mutase: gpmI (PSF113_0354).
4. 3-Phospho-D-glycerate <=> 3-Phospho-D-glyceroyl phosphate. ATP + 3-Phospho-D-glycerate <=> ADP + 3-Phospho-D-glyceroyl phosphate (R01512, EC 2.7.2.3). Catalysed by phosphoglycerate kinase: pgk (PSF113_5485).
5. 3-Phospho-D-glyceroyl phosphate <=> D-Glyceraldehyde 3-phosphate. D-Glyceraldehyde 3-phosphate + Orthophosphate + NAD+ <=> 3-Phospho-D-glyceroyl phosphate + NADH + H+ (R01061, EC 1.2.1.12). Catalysed by glyceraldehyde 3-phosphate dehydrogenase (phosphorylating): PSF113_1277, PSF113_3974.
6. D-Glyceraldehyde 3-phosphate <=> Glycerone phosphate (R01015, EC 5.3.1.1). Catalysed by triosephosphate isomerase (TIM): tpiA (PSF113_0865).
7. Glycerone phosphate + D-Glyceraldehyde 3-phosphate <=> D-Fructose 1,6-bisphosphate. D-Fructose 1,6-bisphosphate <=> Glycerone phosphate + D-Glyceraldehyde 3-phosphate (R01068, EC 4.1.2.13). Catalysed by fructose-bisphosphate aldolase, class II: fda (PSF113_5482).
8. D-Fructose 1,6-bisphosphate <=> D-Fructose 6-phosphate. D-Fructose 1,6-bisphosphate + H2O <=> D-Fructose 6-phosphate + Orthophosphate (R00762, EC 3.1.3.11). Catalysed by fructose-1,6-bisphosphatase I: fbp (PSF113_0372).

[Benzoate degradation, benzoate => catechol / methylbenzoate => methylcatechol (module M00551, complete in this genome)]
1. Benzoate <=> (1R,6S)-1,6-Dihydroxycyclohexa-2,4-diene-1-carboxylate. Benzoate + NADH + H+ + Oxygen <=> (1R,6S)-1,6-Dihydroxycyclohexa-2,4-diene-1-carboxylate + NAD+ (R05621, EC 1.14.12.10). Catalysed by benzoate/toluate 1,2-dioxygenase subunit alpha: benA (PSF113_2897); benzoate/toluate 1,2-dioxygenase subunit beta: benB (PSF113_2896); benzoate/toluate 1,2-dioxygenase reductase component: benC (PSF113_2895).
2. (1R,6S)-1,6-Dihydroxycyclohexa-2,4-diene-1-carboxylate <=> Catechol. (1R,6S)-1,6-Dihydroxycyclohexa-2,4-diene-1-carboxylate + NAD+ <=> Catechol + NADH + CO2 + H+ (R00813, EC 1.3.1.25). Catalysed by dihydroxycyclohexadiene carboxylate dehydrogenase: benD (PSF113_2894).
3. New starting compound: Toluate <=> cis-1,2-Dihydroxy-4-methylcyclohexa-3,5-diene-1-carboxylate. Toluate + Oxygen + NADH + H+ <=> cis-1,2-Dihydroxy-4-methylcyclohexa-3,5-diene-1-carboxylate + NAD+ (R05290, EC 1.14.12.-). Catalysed by benzoate/toluate 1,2-dioxygenase subunit alpha: benA; benzoate/toluate 1,2-dioxygenase subunit beta: benB; benzoate/toluate 1,2-dioxygenase reductase component: benC.
4. cis-1,2-Dihydroxy-4-methylcyclohexa-3,5-diene-1-carboxylate <=> 4-Methylcatechol. cis-1,2-Dihydroxy-4-methylcyclohexa-3,5-diene-1-carboxylate + NAD+ <=> 4-Methylcatechol + CO2 + NADH + H+ (R05292, EC 1.3.1.67). Catalysed by dihydroxycyclohexadiene carboxylate dehydrogenase: benD.
5. New starting compound: o-Toluate <=> 1,2-Dihydroxy-6-methylcyclohexa-3,5-dienecarboxylate. o-Toluate + Oxygen + NADH + H+ <=> 1,2-Dihydroxy-6-methylcyclohexa-3,5-dienecarboxylate + NAD+ (R05428, EC 1.14.12.-). Catalysed by benzoate/toluate 1,2-dioxygenase subunit alpha: benA; benzoate/toluate 1,2-dioxygenase subunit beta: benB; benzoate/toluate 1,2-dioxygenase reductase component: benC.
6. 1,2-Dihydroxy-6-methylcyclohexa-3,5-dienecarboxylate <=> 2,3-Dihydroxytoluene. 1,2-Dihydroxy-6-methylcyclohexa-3,5-dienecarboxylate + NAD+ <=> 2,3-Dihydroxytoluene + NADH + CO2 + H+ (R05314, EC 1.3.1.68). Catalysed by dihydroxycyclohexadiene carboxylate dehydrogenase: benD.
7. New starting compound: m-Methylbenzoate <=> 1,6-Dihydroxy-5-methylcyclohexa-2,4-dienecarboxylate. m-Methylbenzoate + NADH + Oxygen + H+ <=> 1,6-Dihydroxy-5-methylcyclohexa-2,4-dienecarboxylate + NAD+ (R05665, EC 1.14.12.-). Catalysed by benzoate/toluate 1,2-dioxygenase subunit alpha: benA; benzoate/toluate 1,2-dioxygenase subunit beta: benB; benzoate/toluate 1,2-dioxygenase reductase component: benC.
8. 1,6-Dihydroxy-5-methylcyclohexa-2,4-dienecarboxylate <=> 2,3-Dihydroxytoluene. 1,6-Dihydroxy-5-methylcyclohexa-2,4-dienecarboxylate + NAD+ <=> 2,3-Dihydroxytoluene + CO2 + NADH + H+ (R05309, EC 1.3.1.-). Catalysed by dihydroxycyclohexadiene carboxylate dehydrogenase: benD.

[Siroheme biosynthesis, glutamyl-tRNA => siroheme (module M00846, complete in this genome)]
1. L-Glutamyl-tRNA(Glu) <=> (S)-4-Amino-5-oxopentanoate. Reaction R04109 (PSF113_4927), as in step 2 of module M00121.
2. (S)-4-Amino-5-oxopentanoate <=> 5-Aminolevulinate. Reaction R02272 (hemL), as in step 3 of module M00121.
3. 5-Aminolevulinate <=> Porphobilinogen. Reaction R00036 (PSF113_3851, hemB), as in step 4 of module M00121.
4. Porphobilinogen <=> Hydroxymethylbilane. Reaction R00084 (hemC), as in step 5 of module M00121.
5. Hydroxymethylbilane <=> Uroporphyrinogen III. Reaction R03165 (hemX), as in step 6 of module M00121.
6. Uroporphyrinogen III <=> Precorrin 2. 2 S-Adenosyl-L-methionine + Uroporphyrinogen III <=> 2 S-Adenosyl-L-homocysteine + Precorrin 2 (R03194, EC 2.1.1.107). Catalysed by uroporphyrin-III C-methyltransferase / precorrin-2 dehydrogenase / sirohydrochlorin ferrochelatase: PSF113_2182; uroporphyrin-III C-methyltransferase: cobA (PSF113_1770), nirE (PSF113_3745); uroporphyrinogen III methyltransferase / synthase: hemX.
7. Precorrin 2 <=> Sirohydrochlorin. Precorrin 2 + NAD+ <=> Sirohydrochlorin + NADH + H+ (R03947, EC 1.3.1.76). Catalysed by uroporphyrin-III C-methyltransferase / precorrin-2 dehydrogenase / sirohydrochlorin ferrochelatase: PSF113_2182.
8. Sirohydrochlorin <=> Siroheme. Siroheme + 2 H+ <=> Fe2+ + Sirohydrochlorin (R02864, EC 4.99.1.4). Catalysed by uroporphyrin-III C-methyltransferase / precorrin-2 dehydrogenase / sirohydrochlorin ferrochelatase: PSF113_2182.

[Ubiquinone biosynthesis, O2-independent, prokaryotes, chorismate (+ polyprenyl-PP) => ubiquinol (module M00989, complete in this genome)]
1. Chorismate <=> 4-Hydroxybenzoate. Reaction R01302 (PSF113_0125), as in step 1 of module M00117.
2. 4-Hydroxybenzoate + all-trans-Polyprenyl diphosphate <=> 4-Hydroxy-3-polyprenylbenzoate. Reaction R05000 (ubiA), as in step 2 of module M00117.
3. 4-Hydroxy-3-polyprenylbenzoate <=> 2-Polyprenylphenol. Reaction R04985 (ubiD, ubiX), as in step 3 of module M00117.
4. 2-Polyprenylphenol <=> 2-Polyprenyl-6-hydroxyphenol. 2-Polyprenylphenol + Prephenate + Acceptor <=> 2-Polyprenyl-6-hydroxyphenol + Phenylpyruvate + CO2 + Reduced acceptor (R13439, EC 1.97.1.15). Catalysed by 2-(all-trans-polyprenyl)phenol 6-hydroxylase (prephenate) UbiU: PSF113_3770; 2-(all-trans-polyprenyl)phenol 6-hydroxylase (prephenate) UbiV: PSF113_3771.
5. 2-Polyprenyl-6-hydroxyphenol <=> 2-Polyprenyl-6-methoxyphenol. Reaction R08769 (ubiG), as in step 5 of module M00117.
6. 2-Polyprenyl-6-methoxyphenol <=> 2-Methoxy-6-all-trans-polyprenyl-1,4-benzoquinol. 2-Polyprenyl-6-methoxyphenol + Prephenate + Acceptor <=> 2-Methoxy-6-all-trans-polyprenyl-1,4-benzoquinol + Phenylpyruvate + CO2 + Reduced acceptor (R13440, EC 1.97.1.15). Catalysed by 2-(all-trans-polyprenyl)phenol 6-hydroxylase (prephenate) UbiU: PSF113_3770; 2-(all-trans-polyprenyl)phenol 6-hydroxylase (prephenate) UbiV: PSF113_3771.
7. 2-Methoxy-6-all-trans-polyprenyl-1,4-benzoquinol <=> 5-Methoxy-2-methyl-3-(all-trans-polyprenyl)benzene-1,4-diol. Reaction R09737 (ubiE2), as in step 7 of module M00117.
8. 5-Methoxy-2-methyl-3-(all-trans-polyprenyl)benzene-1,4-diol <=> 3-Demethylubiquinol. 5-Methoxy-2-methyl-3-(all-trans-polyprenyl)benzene-1,4-diol + Prephenate + Acceptor <=> 3-Demethylubiquinol + Phenylpyruvate + CO2 + Reduced acceptor (R13441, EC 1.97.1.15). Catalysed by 2-(all-trans-polyprenyl)phenol 6-hydroxylase (prephenate) UbiU: PSF113_3770; 2-(all-trans-polyprenyl)phenol 6-hydroxylase (prephenate) UbiV: PSF113_3771.
9. 3-Demethylubiquinol <=> Ubiquinol. Reaction R12657 (ubiG), as in step 9 of module M00117.

[PreQ1 biosynthesis, GTP => 7-Aminomethyl-7-deazaguanine (module M00988, complete in this genome)]
1. GTP <=> Formamidopyrimidine nucleoside triphosphate. Reaction R00428 (folE1, folE2, folE3, PSF113_5866), as in step 1 of module M00126.
2. Formamidopyrimidine nucleoside triphosphate <=> 2,5-Diaminopyrimidine nucleoside triphosphate. Reaction R05046 (folE1, folE2, folE3, PSF113_5866), as in step 2 of module M00126.
3. 2,5-Diaminopyrimidine nucleoside triphosphate <=> 2,5-Diamino-6-(5'-triphosphoryl-3',4'-trihydroxy-2'-oxopentyl)-amino-4-oxopyrimidine. Reaction R05048 (folE1, folE2, folE3, PSF113_5866), as in step 3 of module M00126.
4. 2,5-Diamino-6-(5'-triphosphoryl-3',4'-trihydroxy-2'-oxopentyl)-amino-4-oxopyrimidine <=> 7,8-Dihydroneopterin 3'-triphosphate. Reaction R04639 (folE1, folE2, folE3, PSF113_5866), as in step 4 of module M00126.
5. 7,8-Dihydroneopterin 3'-triphosphate <=> 6-Carboxy-5,6,7,8-tetrahydropterin. 7,8-Dihydroneopterin 3'-triphosphate + H2O <=> 6-Carboxy-5,6,7,8-tetrahydropterin + Acetaldehyde + Triphosphate (R09959, EC 4.1.2.50). Catalysed by 6-pyruvoyltetrahydropterin/6-carboxytetrahydropterin synthase: queD (PSF113_1875).
6. 6-Carboxy-5,6,7,8-tetrahydropterin <=> 7-Carboxy-7-carbaguanine. 6-Carboxy-5,6,7,8-tetrahydropterin <=> 7-Carboxy-7-carbaguanine + Ammonia (R10002, EC 4.3.99.3). Catalysed by 7-carboxy-7-deazaguanine synthase: queE (PSF113_4607).
7. 7-Carboxy-7-carbaguanine <=> 7-Cyano-7-carbaguanine. 2 ATP + Ammonia + 7-Carboxy-7-carbaguanine <=> 2 AMP + 2 Diphosphate + 7-Cyano-7-carbaguanine (R09978, EC 6.3.4.20). Catalysed by 7-cyano-7-deazaguanine synthase: queC (PSF113_0456), queC2 (PSF113_4606).
8. 7-Cyano-7-carbaguanine <=> 7-Aminomethyl-7-carbaguanine. 7-Aminomethyl-7-carbaguanine + 2 NADP+ <=> 7-Cyano-7-carbaguanine + 2 NADPH + 2 H+ (R07605, EC 1.7.1.13). Catalysed by 7-cyano-7-deazaguanine reductase: PSF113_3962.

[Shikimate pathway, phosphoenolpyruvate + erythrose-4P => chorismate (module M00022, complete in this genome)]
1. Phosphoenolpyruvate + D-Erythrose 4-phosphate <=> 2-Dehydro-3-deoxy-D-arabino-heptonate 7-phosphate. Phosphoenolpyruvate + D-Erythrose 4-phosphate + H2O <=> 2-Dehydro-3-deoxy-D-arabino-heptonate 7-phosphate + Orthophosphate (R01826, EC 2.5.1.54). Catalysed by 3-deoxy-7-phosphoheptulonate synthase: PSF113_1688, PSF113_1704, PSF113_3281.
2. 2-Dehydro-3-deoxy-D-arabino-heptonate 7-phosphate <=> 3-Dehydroquinate. 2-Dehydro-3-deoxy-D-arabino-heptonate 7-phosphate <=> 3-Dehydroquinate + Orthophosphate (R03083, EC 4.2.3.4). Catalysed by 3-dehydroquinate synthase: aroB (PSF113_0429), PSF113_3057.
3. 3-Dehydroquinate <=> 3-Dehydroshikimate. 3-Dehydroquinate <=> 3-Dehydroshikimate + H2O (R03084, EC 4.2.1.10). Catalysed by 3-dehydroquinate dehydratase II: aroQ1 (PSF113_0659), PSF113_5093.
4. 3-Dehydroshikimate <=> Shikimate. Shikimate + NADP+ <=> 3-Dehydroshikimate + NADPH + H+ (R02413, EC 1.1.1.25). Catalysed by shikimate dehydrogenase: aroE (PSF113_0067), PSF113_3934.
5. Shikimate <=> Shikimate 3-phosphate. ATP + Shikimate <=> ADP + Shikimate 3-phosphate (R02412, EC 2.7.1.71). Catalysed by shikimate kinase: aroK (PSF113_0428).
6. Shikimate 3-phosphate <=> 5-O-(1-Carboxyvinyl)-3-phosphoshikimate. Phosphoenolpyruvate + Shikimate 3-phosphate <=> Orthophosphate + 5-O-(1-Carboxyvinyl)-3-phosphoshikimate (R03460, EC 2.5.1.19). Catalysed by cyclohexadieny/prephenate dehydrogenase / 3-phosphoshikimate 1-carboxyvinyltransferase: PSF113_1640.
7. 5-O-(1-Carboxyvinyl)-3-phosphoshikimate <=> Chorismate. 5-O-(1-Carboxyvinyl)-3-phosphoshikimate <=> Chorismate + Orthophosphate (R01714, EC 4.2.3.5). Catalysed by chorismate synthase: PSF113_4272.

[Pyridoxal phosphate biosynthesis, erythrose-4P => pyridoxal-P (module M00124, complete in this genome)]
1. D-Erythrose 4-phosphate <=> 4-Phospho-D-erythronate. D-Erythrose 4-phosphate + NAD+ + H2O <=> 4-Phospho-D-erythronate + NADH + H+ (R01825, EC 1.2.1.72). Catalysed by D-erythrose 4-phosphate dehydrogenase: epd (PSF113_5486).
2. 4-Phospho-D-erythronate <=> 2-Oxo-3-hydroxy-4-phosphobutanoate. 4-Phospho-D-erythronate + NAD+ <=> 2-Oxo-3-hydroxy-4-phosphobutanoate + NADH + H+ (R04210, EC 1.1.1.290). Catalysed by erythronate-4-phosphate dehydrogenase: PSF113_3995.
3. 2-Oxo-3-hydroxy-4-phosphobutanoate <=> O-Phospho-4-hydroxy-L-threonine. O-Phospho-4-hydroxy-L-threonine + 2-Oxoglutarate <=> 2-Oxo-3-hydroxy-4-phosphobutanoate + L-Glutamate (R05085, EC 2.6.1.52). Catalysed by phosphoserine aminotransferase: PSF113_1637.
4. O-Phospho-4-hydroxy-L-threonine <=> 2-Amino-3-oxo-4-phosphonooxybutyrate. O-Phospho-4-hydroxy-L-threonine + NAD+ <=> 2-Amino-3-oxo-4-phosphonooxybutyrate + NADH + H+ (R05681, EC 1.1.1.262). Catalysed by 4-hydroxythreonine-4-phosphate dehydrogenase: pdxA (PSF113_5356).
5. 2-Amino-3-oxo-4-phosphonooxybutyrate <=> 3-Amino-2-oxopropyl phosphate. 2-Amino-3-oxo-4-phosphonooxybutyrate <=> 3-Amino-2-oxopropyl phosphate + CO2 (R07406, EC 1.1.1.262). Catalysed by 4-hydroxythreonine-4-phosphate dehydrogenase: pdxA.
6. 3-Amino-2-oxopropyl phosphate <=> Pyridoxine phosphate. 3-Amino-2-oxopropyl phosphate + 1-Deoxy-D-xylulose 5-phosphate <=> Pyridoxine phosphate + Orthophosphate + 2 H2O (R05838, EC 2.6.99.2). Catalysed by pyridoxine 5-phosphate synthase: PSF113_4714.
7. Pyridoxine phosphate <=> Pyridoxal phosphate. Pyridoxine phosphate + Oxygen <=> Hydrogen peroxide + Pyridoxal phosphate (R00278, EC 1.4.3.5). Catalysed by pyridoxamine 5'-phosphate oxidase: PSF113_1241, PSF113_3767.

[Betaine degradation, bacteria, betaine => pyruvate (module M00975, complete in this genome)]
1. Betaine <=> N,N-Dimethylglycine. Betaine + NADH + H+ + Oxygen <=> N,N-Dimethylglycine + NAD+ + Formaldehyde + H2O (R13016, EC 1.14.13.251). Catalysed by glycine betaine monooxygenase A: PSF113_2103, PSF113_5440; glycine betaine monooxygenase B: PSF113_2102, gbcB (PSF113_5438).
2. N,N-Dimethylglycine <=> Sarcosine. N,N-Dimethylglycine + 2 Oxidized ferredoxin + H2O <=> Sarcosine + Formaldehyde + 2 Reduced ferredoxin + 2 H+ (R13028, EC 1.5.7.3). Catalysed by N,N-dimethylglycine/sarcosine dehydrogenase: dgcA (PSF113_5447); N,N-dimethylglycine/sarcosine dehydrogenase ferredoxin subunit: dgcB (PSF113_5446); N,N-dimethylglycine/sarcosine catabolism electron transfer flavoprotein subunit alpha: eftA-1 (PSF113_5445); N,N-dimethylglycine/sarcosine catabolism electron transfer flavoprotein subunit beta: eftB-1 (PSF113_5444).
3. Sarcosine <=> Glycine. Sarcosine + H2O + Oxygen <=> Glycine + Formaldehyde + Hydrogen peroxide (R00610, EC 1.5.3.1). Catalysed by sarcosine oxidase, subunit alpha: PSF113_3526, soxA (PSF113_5432); sarcosine oxidase, subunit beta: PSF113_3528, soxB (PSF113_5434); sarcosine oxidase, subunit delta: PSF113_3527, soxD (PSF113_5433); sarcosine oxidase, subunit gamma: PSF113_3525, soxG (PSF113_5431). Alternatively: Sarcosine + Tetrahydrofolate + Oxygen <=> Glycine + 5,10-Methylenetetrahydrofolate + Hydrogen peroxide (R12967, EC 1.5.3.24). Catalysed by sarcosine oxidase, subunit alpha: PSF113_3526, soxA; sarcosine oxidase, subunit beta: PSF113_3528, soxB; sarcosine oxidase, subunit delta: PSF113_3527, soxD; sarcosine oxidase, subunit gamma: PSF113_3525, soxG. Alternatively: Sarcosine + 2 Oxidized ferredoxin + H2O <=> Glycine + Formaldehyde + 2 Reduced ferredoxin + 2 H+ (R13029, EC 1.5.7.3). Catalysed by N,N-dimethylglycine/sarcosine dehydrogenase: dgcA; N,N-dimethylglycine/sarcosine dehydrogenase ferredoxin subunit: dgcB; N,N-dimethylglycine/sarcosine catabolism electron transfer flavoprotein subunit alpha: eftA-1; N,N-dimethylglycine/sarcosine catabolism electron transfer flavoprotein subunit beta: eftB-1.
4. Glycine <=> L-Serine. 5,10-Methylenetetrahydrofolate + Glycine + H2O <=> Tetrahydrofolate + L-Serine (R00945, EC 2.1.2.1). Catalysed by glycine hydroxymethyltransferase: PSF113_4857, glyA3 (PSF113_5065), glyA1 (PSF113_5435).
5. L-Serine <=> Pyruvate. L-Serine <=> Pyruvate + Ammonia (R00220, EC 4.3.1.17, 4.3.1.19). Catalysed by L-serine dehydratase: sdaA (PSF113_4594), sdaB (PSF113_5461); threonine dehydratase: ilvA (PSF113_0250), PSF113_2702, PSF113_3059, PSF113_4818.
